D-Alanine metabolism in Mycobacterium canettii CIPT 140070017
Subsystem of Path2Models BMID000000142339, a genome-scale metabolic model of Mycobacterium canettii CIPT 140070017. It holds 2 reactions and 2 genes.
The model assigns no subsystems; reactions are grouped by the KEGG pathway of their KEGG reaction, so a group may be only a fragment of its pathway. Arrows are two-way because the pipeline did not curate directions.

1. D-alanine:D-alanine ligase (ADP-forming) (MNXR614_i), EC 6.3.2.4
   H(+) + D-alanyl-D-alanine + ADP + phosphate <-> 2 D-alanine zwitterion + ATP  (intracellular)
   Genes: BN45_51395

2. alanine racemase (MNXR626_i), EC 5.1.1.1
   D-alanine zwitterion <-> L-alanine zwitterion  (intracellular)
   Genes: BN45_70069

Genes: BN45_51395, BN45_70069